Organism: Homo sapiens
Category: Metabolite Pathway / Metabolic

Summary
A triglyceride (TG, triacylglycerol, TAG, or triacylglyceride) is an ester derived from glycerol and three fatty acids. Triglycerides are the main constituents of body fat in humans and other animals, as well as vegetable fat. They are also present in the blood to enable the bidirectional transference of adipose fat and blood glucose from the liver, and are a major component of human skin oils. (Wikipedia) De novo biosynthesis of triglycerides is also known as the phosphatidic acid pathway, and it is mainly associated with the liver and adipose tissue. All membrane-localized enzymes are coloured dark green in the image. First, dihydroxyacetone phosphate (or glycerone phosphate) from glycolysis is used by the cytosolic enzyme glycerol-3-phosphate dehydrogenase [NAD(+)] to synthesize sn-glycerol 3-phosphate. Second, the mitochondrial outer membrane enzyme glycerol-3-phosphate acyltransferase esterifies an acyl-group to the sn-1 position of sn-glycerol 3-phosphate to form 1-acyl-sn-glycerol 3-phosphate (lysophosphatidic acid or LPA). The next three steps are localized to the endoplasmic reticulum membrane. The enzyme 1-acyl-sn-glycerol-3-phosphate acyltransferase converts LPA into phosphatidic acid (1,2-diacyl-sn-glycerol 3-phosphate) by esterifying an acyl-group to the sn-2 position of the glycerol backbone. Next, magnesium-dependent phosphatidate phosphatase catalyzes the conversion of phosphatidic acid into diacylglycerol. Last, the enzyme diacylglycerol O-acyltransferase synthesizes triacylglycerol from diacylglycerol and a fatty acyl-CoA.

Proteins
Glycerol-3-phosphate acyltransferase 1, mitochondrial (GPAM, Q9HCL2); Glycerol-3-phosphate dehydrogenase [NAD(+)], cytoplasmic (GPD1, P21695); 1-acyl-sn-glycerol-3-phosphate acyltransferase alpha (AGPAT1, Q99943); Diacylglycerol O-acyltransferase 1 (DGAT1, O75907); Phosphatidate phosphatase LPIN1 (LPIN1, Q14693)

Metabolites
Coenzyme A; DG(i-21:0/i-18:0/0:0); Dihydroxyacetone phosphate; Glycerol 3-phosphate; Hydrogen Ion; Isoeicosanoyl-CoA; Isoheneicosanoyl-CoA; Isooctadecanoyl-CoA; LPA(i-21:0/0:0); NAD; NADH; PA(i-21:0/i-18:0); Phosphate; TG(i-21:0/i-18:0/i-20:0); Water

Steps
1. NADH + Dihydroxyacetone phosphate + Hydrogen Ion => NAD + Glycerol 3-phosphate; catalyst: Glycerol-3-phosphate dehydrogenase [NAD(+)], cytoplasmic (GPD1)
2. Isoheneicosanoyl-CoA + Glycerol 3-phosphate => Coenzyme A + LPA(i-21:0/0:0); catalyst: Glycerol-3-phosphate acyltransferase 1, mitochondrial (GPAM)
3. Isooctadecanoyl-CoA + LPA(i-21:0/0:0) => Coenzyme A + PA(i-21:0/i-18:0); catalyst: 1-acyl-sn-glycerol-3-phosphate acyltransferase alpha (AGPAT1)
4. Water + PA(i-21:0/i-18:0) => DG(i-21:0/i-18:0/0:0) + Phosphate; catalyst: Phosphatidate phosphatase LPIN1 (LPIN1)
5. DG(i-21:0/i-18:0/0:0) + Isoeicosanoyl-CoA => Coenzyme A + TG(i-21:0/i-18:0/i-20:0); catalyst: Diacylglycerol O-acyltransferase 1 (DGAT1)

Linked pathways
Glycolysis via Dihydroxyacetone phosphate

References
PMID 18238778, PMID 21873652, PMID 16214399, PMID 8944226, PMID 24549054, PMID 7772607, PMID 14702039, PMID 17974005

Pathway: De Novo Triacylglycerol Biosynthesis TG(i-21:0/i-18:0/i-20:0) (SMP0041430, PW042334)